Biosynthesis of amino acids - Pantoea sp. At-9b
KEGG pathway pao01230
Organism: Pantoea sp. At-9b (Prokaryotes > Bacteria > Enterobacteria > Pantoea)
Projected from a reference pathway through KEGG orthologs, so not all of it need apply to this organism.
Class: Pathway map

This map presents a modular architecture of the biosynthesis pathways of twenty amino acids, which may be viewed as consisting of the core part and its extensions. The core part is the KEGG module for conversion of three-carbon compounds from glyceraldehyde-3P to pyruvate, together with the pathways around serine and glycine. This KEGG module is the most conserved one in the KEGG MODULE database and is found in almost all the completely sequenced genomes. The extensions are the pathways containing the reaction modules RM001, RM033, RM032, and RM002 for biosynthesis of branched-chain amino acids (left) and basic amino acids (bottom), and the pathways for biosynthesis of histidine and aromatic amino acids (top right). It is interesting to note that the so-called essential amino acids that cannot be synthesized in human and other organisms generally appear in these extensions. Furthermore, the bottom extension of basic amino acids appears to be most divergent containing multiple pathways for lysine biosynthesis and multiple gene sets for arginine biosynthesis.

## Valine/isoleucine biosynthesis, pyruvate => valine / 2-oxobutanoate => isoleucine (module M00019, complete in this genome)
1. Pyruvate => (S)-2-Acetolactate. (S)-2-Acetolactate + CO2 <=> 2 Pyruvate (R00226, EC 2.2.1.6). Catalysed by acetolactate synthase I/II/III large subunit: Pat9b_0651, Pat9b_3840, Pat9b_4831; acetolactate synthase I/III small subunit: Pat9b_0652; acetolactate synthase II small subunit: Pat9b_3839.
2. (S)-2-Acetolactate <=> 3-Hydroxy-3-methyl-2-oxobutanoic acid (R05071, EC 1.1.1.86). Catalysed by ketol-acid reductoisomerase: Pat9b_3834.
3. 3-Hydroxy-3-methyl-2-oxobutanoic acid => (R)-2,3-Dihydroxy-3-methylbutanoate. (R)-2,3-Dihydroxy-3-methylbutanoate + NADP+ <=> 3-Hydroxy-3-methyl-2-oxobutanoic acid + NADPH + H+ (R04440, EC 1.1.1.86). Catalysed by ketol-acid reductoisomerase: Pat9b_3834.
- Alternative to steps 2-3: (S)-2-Acetolactate => (R)-2,3-Dihydroxy-3-methylbutanoate. (R)-2,3-Dihydroxy-3-methylbutanoate + NADP+ <=> (S)-2-Acetolactate + NADPH + H+ (R04439, EC 1.1.1.86). Catalysed by ketol-acid reductoisomerase: Pat9b_3834.
4. (R)-2,3-Dihydroxy-3-methylbutanoate => 3-Methyl-2-oxobutanoic acid. (R)-2,3-Dihydroxy-3-methylbutanoate <=> 3-Methyl-2-oxobutanoic acid + H2O (R04441, EC 4.2.1.9). Catalysed by dihydroxy-acid dehydratase: Pat9b_3837.
5. 3-Methyl-2-oxobutanoic acid <=> L-Valine. L-Valine + 2-Oxoglutarate <=> 3-Methyl-2-oxobutanoic acid + L-Glutamate (R01214, EC 2.6.1.42). Catalysed by branched-chain amino acid aminotransferase: Pat9b_3838, Pat9b_4175.
6. New starting compound: 2-Oxobutanoate => (S)-2-Aceto-2-hydroxybutanoate. Pyruvate + 2-Oxobutanoate <=> (S)-2-Aceto-2-hydroxybutanoate + CO2 (R08648, EC 2.2.1.6). Catalysed by acetolactate synthase I/II/III large subunit: Pat9b_0651, Pat9b_3840, Pat9b_4831; acetolactate synthase I/III small subunit: Pat9b_0652; acetolactate synthase II small subunit: Pat9b_3839.
7. (S)-2-Aceto-2-hydroxybutanoate <=> (R)-3-Hydroxy-3-methyl-2-oxopentanoate (R05069, EC 1.1.1.86). Catalysed by ketol-acid reductoisomerase: Pat9b_3834.
8. (R)-3-Hydroxy-3-methyl-2-oxopentanoate => (R)-2,3-Dihydroxy-3-methylpentanoate. (R)-2,3-Dihydroxy-3-methylpentanoate + NADP+ <=> (R)-3-Hydroxy-3-methyl-2-oxopentanoate + NADPH + H+ (R05068, EC 1.1.1.86). Catalysed by ketol-acid reductoisomerase: Pat9b_3834.
9. (R)-2,3-Dihydroxy-3-methylpentanoate => (S)-3-Methyl-2-oxopentanoic acid. (R)-2,3-Dihydroxy-3-methylpentanoate <=> (S)-3-Methyl-2-oxopentanoic acid + H2O (R05070, EC 4.2.1.9). Catalysed by dihydroxy-acid dehydratase: Pat9b_3837.
10. (S)-3-Methyl-2-oxopentanoic acid <=> L-Isoleucine. L-Isoleucine + 2-Oxoglutarate <=> (S)-3-Methyl-2-oxopentanoic acid + L-Glutamate (R02199, EC 2.6.1.42). Catalysed by branched-chain amino acid aminotransferase: Pat9b_3838, Pat9b_4175.

## Lysine biosynthesis, succinyl-DAP pathway, aspartate => lysine (module M00016, complete in this genome)
1. L-Aspartate => 4-Phospho-L-aspartate. ATP + L-Aspartate <=> ADP + 4-Phospho-L-aspartate (R00480, EC 2.7.2.4). Catalysed by aspartate kinase: Pat9b_0238; bifunctional aspartokinase / homoserine dehydrogenase 1: Pat9b_0608; bifunctional aspartokinase / homoserine dehydrogenase 2: Pat9b_3858.
2. 4-Phospho-L-aspartate => L-Aspartate 4-semialdehyde. L-Aspartate 4-semialdehyde + Orthophosphate + NADP+ <=> 4-Phospho-L-aspartate + NADPH + H+ (R02291, EC 1.2.1.11). Catalysed by aspartate-semialdehyde dehydrogenase: Pat9b_0242.
3. L-Aspartate 4-semialdehyde => (2S,4S)-4-Hydroxy-2,3,4,5-tetrahydrodipicolinate. L-Aspartate 4-semialdehyde + Pyruvate <=> (2S,4S)-4-Hydroxy-2,3,4,5-tetrahydrodipicolinate + H2O (R10147, EC 4.3.3.7). Catalysed by 4-hydroxy-tetrahydrodipicolinate synthase: Pat9b_0006, Pat9b_0707, Pat9b_1911, Pat9b_2880, Pat9b_4268, Pat9b_4415, Pat9b_5558.
4. (2S,4S)-4-Hydroxy-2,3,4,5-tetrahydrodipicolinate => 2,3,4,5-Tetrahydrodipicolinate. 2,3,4,5-Tetrahydrodipicolinate + NAD+ + H2O <=> (2S,4S)-4-Hydroxy-2,3,4,5-tetrahydrodipicolinate + NADH + H+ (R04198, EC 1.17.1.8). Catalysed by 4-hydroxy-tetrahydrodipicolinate reductase: Pat9b_0626. Alternatively: 2,3,4,5-Tetrahydrodipicolinate + NADP+ + H2O <=> (2S,4S)-4-Hydroxy-2,3,4,5-tetrahydrodipicolinate + NADPH + H+ (R04199, EC 1.17.1.8). Catalysed by 4-hydroxy-tetrahydrodipicolinate reductase: Pat9b_0626.
5. 2,3,4,5-Tetrahydrodipicolinate => N-Succinyl-2-L-amino-6-oxoheptanedioate. Succinyl-CoA + 2,3,4,5-Tetrahydrodipicolinate + H2O <=> CoA + N-Succinyl-2-L-amino-6-oxoheptanedioate (R04365, EC 2.3.1.117). Catalysed by 2,3,4,5-tetrahydropyridine-2,6-dicarboxylate N-succinyltransferase: Pat9b_0746.
6. N-Succinyl-2-L-amino-6-oxoheptanedioate => N-Succinyl-LL-2,6-diaminoheptanedioate. N-Succinyl-LL-2,6-diaminoheptanedioate + 2-Oxoglutarate <=> N-Succinyl-2-L-amino-6-oxoheptanedioate + L-Glutamate (R04475, EC 2.6.1.17). Catalysed by acetylornithine/N-succinyldiaminopimelate aminotransferase: Pat9b_3672.
7. N-Succinyl-LL-2,6-diaminoheptanedioate => LL-2,6-Diaminoheptanedioate. N-Succinyl-LL-2,6-diaminoheptanedioate + H2O <=> Succinate + LL-2,6-Diaminoheptanedioate (R02734, EC 3.5.1.18). Catalysed by succinyl-diaminopimelate desuccinylase: Pat9b_2873, Pat9b_5565.
8. LL-2,6-Diaminoheptanedioate <=> meso-2,6-Diaminoheptanedioate (R02735, EC 5.1.1.7). Catalysed by diaminopimelate epimerase: Pat9b_0159.
9. meso-2,6-Diaminoheptanedioate => L-Lysine. meso-2,6-Diaminoheptanedioate <=> L-Lysine + CO2 (R00451, EC 4.1.1.20). Catalysed by diaminopimelate decarboxylase: Pat9b_3160.

## Methionine biosynthesis, aspartate => homoserine => methionine (module M00017, complete in this genome)
1. L-Aspartate => 4-Phospho-L-aspartate. Reaction R00480 (Pat9b_0238, Pat9b_0608, Pat9b_3858), as in step 1 of module M00016.
2. 4-Phospho-L-aspartate => L-Aspartate 4-semialdehyde. Reaction R02291 (Pat9b_0242), as in step 2 of module M00016.
3. L-Aspartate 4-semialdehyde => L-Homoserine. L-Homoserine + NAD+ <=> L-Aspartate 4-semialdehyde + NADH + H+ (R01773, EC 1.1.1.3). Catalysed by bifunctional aspartokinase / homoserine dehydrogenase 1: Pat9b_0608; bifunctional aspartokinase / homoserine dehydrogenase 2: Pat9b_3858. Alternatively: L-Homoserine + NADP+ <=> L-Aspartate 4-semialdehyde + NADPH + H+ (R01775, EC 1.1.1.3). Catalysed by bifunctional aspartokinase / homoserine dehydrogenase 1: Pat9b_0608; bifunctional aspartokinase / homoserine dehydrogenase 2: Pat9b_3858.
4. L-Homoserine => O-Succinyl-L-homoserine. Succinyl-CoA + L-Homoserine <=> CoA + O-Succinyl-L-homoserine (R01777, EC 2.3.1.46). Catalysed by homoserine O-acetyltransferase/O-succinyltransferase: Pat9b_1576, Pat9b_4326; homoserine O-succinyltransferase/O-acetyltransferase: Pat9b_0227.
5. O-Succinyl-L-homoserine => L-Cystathionine. O-Succinyl-L-homoserine + L-Cysteine <=> L-Cystathionine + Succinate (R03260, EC 2.5.1.48). Catalysed by cystathionine gamma-synthase: Pat9b_3859.
6. From the product of step 3: L-Homoserine => O-Phospho-L-homoserine. ATP + L-Homoserine <=> ADP + O-Phospho-L-homoserine (R01771, EC 2.7.1.39). Catalysed by homoserine kinase: Pat9b_0609.
7. O-Phospho-L-homoserine => L-Cystathionine. Reaction R13363. No gene is listed for this step.
8. L-Cystathionine => L-Homocysteine. L-Cystathionine + H2O <=> L-Homocysteine + Ammonia + Pyruvate (R01286, EC 4.4.1.13). Catalysed by cysteine-S-conjugate beta-lyase: Pat9b_3362; cysteine-S-conjugate beta-lyase: Pat9b_1756, Pat9b_2323.
9. L-Homocysteine => L-Methionine. 5-Methyltetrahydrofolate + L-Homocysteine <=> Tetrahydrofolate + L-Methionine (R00946, EC 2.1.1.13). Catalysed by 5-methyltetrahydrofolate--homocysteine methyltransferase: Pat9b_0232. Alternatively: 5-Methyltetrahydropteroyltri-L-glutamate + L-Homocysteine <=> Tetrahydropteroyltri-L-glutamate + L-Methionine (R04405, EC 2.1.1.14). Catalysed by 5-methyltetrahydropteroyltriglutamate--homocysteine methyltransferase: Pat9b_0177, Pat9b_4141, Pat9b_4453.

## Histidine biosynthesis, PRPP => histidine (module M00026, complete in this genome)
1. 5-Phospho-alpha-D-ribose 1-diphosphate => 1-(5-Phospho-D-ribosyl)-ATP. 1-(5-Phospho-D-ribosyl)-ATP + Diphosphate <=> ATP + 5-Phospho-alpha-D-ribose 1-diphosphate (R01071, EC 2.4.2.17). Catalysed by ATP phosphoribosyltransferase: Pat9b_2562.
2. 1-(5-Phospho-D-ribosyl)-ATP => Phosphoribosyl-AMP. 1-(5-Phospho-D-ribosyl)-ATP + H2O <=> Phosphoribosyl-AMP + Diphosphate (R04035, EC 3.6.1.31). Catalysed by phosphoribosyl-AMP cyclohydrolase / phosphoribosyl-ATP pyrophosphohydrolase: Pat9b_2569.
3. Phosphoribosyl-AMP => 5-(5-Phospho-D-ribosylaminoformimino)-1-(5-phosphoribosyl)-imidazole-4-carboxamide. Phosphoribosyl-AMP + H2O <=> 5-(5-Phospho-D-ribosylaminoformimino)-1-(5-phosphoribosyl)-imidazole-4-carboxamide (R04037, EC 3.5.4.19). Catalysed by phosphoribosyl-AMP cyclohydrolase / phosphoribosyl-ATP pyrophosphohydrolase: Pat9b_2569.
4. 5-(5-Phospho-D-ribosylaminoformimino)-1-(5-phosphoribosyl)-imidazole-4-carboxamide <=> N-(5'-Phospho-D-1'-ribulosylformimino)-5-amino-1-(5''-phospho-D-ribosyl)-4-imidazolecarboxamide (R04640, EC 5.3.1.16). Catalysed by phosphoribosylformimino-5-aminoimidazole carboxamide ribotide isomerase: Pat9b_2567.
5. N-(5'-Phospho-D-1'-ribulosylformimino)-5-amino-1-(5''-phospho-D-ribosyl)-4-imidazolecarboxamide => D-erythro-1-(Imidazol-4-yl)glycerol 3-phosphate. N-(5'-Phospho-D-1'-ribulosylformimino)-5-amino-1-(5''-phospho-D-ribosyl)-4-imidazolecarboxamide + L-Glutamine <=> D-erythro-1-(Imidazol-4-yl)glycerol 3-phosphate + 1-(5'-Phosphoribosyl)-5-amino-4-imidazolecarboxamide + L-Glutamate (R04558, EC 4.3.2.10). Catalysed by imidazole glycerol-phosphate synthase subunit HisF: Pat9b_2568; imidazole glycerol-phosphate synthase subunit HisH: Pat9b_2566.
6. D-erythro-1-(Imidazol-4-yl)glycerol 3-phosphate => 3-(Imidazol-4-yl)-2-oxopropyl phosphate. D-erythro-1-(Imidazol-4-yl)glycerol 3-phosphate <=> 3-(Imidazol-4-yl)-2-oxopropyl phosphate + H2O (R03457, EC 4.2.1.19). Catalysed by imidazoleglycerol-phosphate dehydratase / histidinol-phosphatase: Pat9b_2565.
7. 3-(Imidazol-4-yl)-2-oxopropyl phosphate => L-Histidinol phosphate. L-Histidinol phosphate + 2-Oxoglutarate <=> 3-(Imidazol-4-yl)-2-oxopropyl phosphate + L-Glutamate (R03243, EC 2.6.1.9). Catalysed by histidinol-phosphate aminotransferase: Pat9b_1822, Pat9b_2564.
8. L-Histidinol phosphate => L-Histidinol. L-Histidinol phosphate + H2O <=> L-Histidinol + Orthophosphate (R03013, EC 3.1.3.15). Catalysed by imidazoleglycerol-phosphate dehydratase / histidinol-phosphatase: Pat9b_2565; histidinol-phosphatase: Pat9b_1278.
9. L-Histidinol => L-Histidinal. L-Histidinol + NAD+ <=> L-Histidinal + NADH + H+ (R03012, EC 1.1.1.23). Catalysed by histidinol dehydrogenase: Pat9b_2563, Pat9b_4925.
10. L-Histidinal => L-Histidine. L-Histidinal + H2O + NAD+ <=> L-Histidine + NADH + H+ (R01163, EC 1.1.1.23). Catalysed by histidinol dehydrogenase: Pat9b_2563, Pat9b_4925.

## Shikimate pathway, phosphoenolpyruvate + erythrose-4P => chorismate (module M00022, complete in this genome)
1. Phosphoenolpyruvate + D-Erythrose 4-phosphate => 2-Dehydro-3-deoxy-D-arabino-heptonate 7-phosphate. Phosphoenolpyruvate + D-Erythrose 4-phosphate + H2O <=> 2-Dehydro-3-deoxy-D-arabino-heptonate 7-phosphate + Orthophosphate (R01826, EC 2.5.1.54). Catalysed by 3-deoxy-7-phosphoheptulonate synthase: Pat9b_1146, Pat9b_1658, Pat9b_3048.
2. 2-Dehydro-3-deoxy-D-arabino-heptonate 7-phosphate => 3-Dehydroquinate. 2-Dehydro-3-deoxy-D-arabino-heptonate 7-phosphate <=> 3-Dehydroquinate + Orthophosphate (R03083, EC 4.2.3.4). Catalysed by 3-dehydroquinate synthase: Pat9b_3688.
3. 3-Dehydroquinate => 3-Dehydroshikimate. 3-Dehydroquinate <=> 3-Dehydroshikimate + H2O (R03084, EC 4.2.1.10). Catalysed by 3-dehydroquinate dehydratase I: Pat9b_2423; 3-dehydroquinate dehydratase II: Pat9b_3589.
4. 3-Dehydroshikimate => Shikimate. Shikimate + NADP+ <=> 3-Dehydroshikimate + NADPH + H+ (R02413, EC 1.1.1.25). Catalysed by shikimate dehydrogenase: Pat9b_3603, Pat9b_4384.
5. Shikimate => Shikimate 3-phosphate. ATP + Shikimate <=> ADP + Shikimate 3-phosphate (R02412, EC 2.7.1.71). Catalysed by shikimate kinase: Pat9b_0879, Pat9b_3689.
6. Shikimate 3-phosphate => 5-O-(1-Carboxyvinyl)-3-phosphoshikimate. Phosphoenolpyruvate + Shikimate 3-phosphate <=> Orthophosphate + 5-O-(1-Carboxyvinyl)-3-phosphoshikimate (R03460, EC 2.5.1.19). Catalysed by 3-phosphoshikimate 1-carboxyvinyltransferase: Pat9b_1327.
7. 5-O-(1-Carboxyvinyl)-3-phosphoshikimate => Chorismate. 5-O-(1-Carboxyvinyl)-3-phosphoshikimate <=> Chorismate + Orthophosphate (R01714, EC 4.2.3.5). Catalysed by chorismate synthase: Pat9b_2782.

## Tryptophan biosynthesis, chorismate => tryptophan (module M00023, complete in this genome)
1. Chorismate => Anthranilate. Chorismate + Ammonia <=> Anthranilate + Pyruvate + H2O (R00985, EC 4.1.3.27). Catalysed by anthranilate synthase component I: Pat9b_2086; anthranilate synthase component II: Pat9b_2087. Alternatively: Chorismate + L-Glutamine <=> Anthranilate + Pyruvate + L-Glutamate (R00986, EC 4.1.3.27). Catalysed by anthranilate synthase component I: Pat9b_2086; anthranilate synthase component II: Pat9b_2087.
2. Anthranilate => N-(5-Phospho-D-ribosyl)anthranilate. N-(5-Phospho-D-ribosyl)anthranilate + Diphosphate <=> Anthranilate + 5-Phospho-alpha-D-ribose 1-diphosphate (R01073, EC 2.4.2.18). Catalysed by anthranilate phosphoribosyltransferase: Pat9b_2088.
3. N-(5-Phospho-D-ribosyl)anthranilate <=> 1-(2-Carboxyphenylamino)-1-deoxy-D-ribulose 5-phosphate (R03509, EC 5.3.1.24). Catalysed by indole-3-glycerol phosphate synthase / phosphoribosylanthranilate isomerase: Pat9b_2089.
4. 1-(2-Carboxyphenylamino)-1-deoxy-D-ribulose 5-phosphate => Indoleglycerol phosphate. 1-(2-Carboxyphenylamino)-1-deoxy-D-ribulose 5-phosphate <=> Indoleglycerol phosphate + CO2 + H2O (R03508, EC 4.1.1.48). Catalysed by indole-3-glycerol phosphate synthase / phosphoribosylanthranilate isomerase: Pat9b_2089.
5. Indoleglycerol phosphate => L-Tryptophan. L-Serine + Indoleglycerol phosphate <=> L-Tryptophan + D-Glyceraldehyde 3-phosphate + H2O (R02722, EC 4.2.1.20). Catalysed by tryptophan synthase alpha chain: Pat9b_2091; tryptophan synthase beta chain: Pat9b_2090.

## Glycolysis, core module involving three-carbon compounds (module M00002, complete in this genome)
1. Glycerone phosphate <=> D-Glyceraldehyde 3-phosphate. D-Glyceraldehyde 3-phosphate <=> Glycerone phosphate (R01015, EC 5.3.1.1). Catalysed by triosephosphate isomerase (TIM): Pat9b_3875.
2. D-Glyceraldehyde 3-phosphate <=> 3-Phospho-D-glyceroyl phosphate. D-Glyceraldehyde 3-phosphate + Orthophosphate + NAD+ <=> 3-Phospho-D-glyceroyl phosphate + NADH + H+ (R01061, EC 1.2.1.12). Catalysed by glyceraldehyde 3-phosphate dehydrogenase (phosphorylating): Pat9b_1937, Pat9b_2201.
3. 3-Phospho-D-glyceroyl phosphate <=> 3-Phospho-D-glycerate. ATP + 3-Phospho-D-glycerate <=> ADP + 3-Phospho-D-glyceroyl phosphate (R01512, EC 2.7.2.3). Catalysed by phosphoglycerate kinase: Pat9b_3202.
4. 3-Phospho-D-glycerate <=> 2-Phospho-D-glycerate. 2-Phospho-D-glycerate <=> 3-Phospho-D-glycerate (R01518, EC 5.4.2.11). Catalysed by 2,3-bisphosphoglycerate-dependent phosphoglycerate mutase: Pat9b_1147; 2,3-bisphosphoglycerate-dependent phosphoglycerate mutase: Pat9b_0603.
5. 2-Phospho-D-glycerate <=> Phosphoenolpyruvate. 2-Phospho-D-glycerate <=> Phosphoenolpyruvate + H2O (R00658, EC 4.2.1.11). Catalysed by enolase 1/2/3: Pat9b_3092, Pat9b_4856.
6. Phosphoenolpyruvate => Pyruvate. ATP + Pyruvate <=> ADP + Phosphoenolpyruvate (R00200, EC 2.7.1.40). Catalysed by pyruvate kinase: Pat9b_1674, Pat9b_2301.

## Ornithine biosynthesis, glutamate => ornithine (module M00028, complete in this genome)
1. L-Glutamate => N-Acetyl-L-glutamate. Acetyl-CoA + L-Glutamate <=> CoA + N-Acetyl-L-glutamate (R00259, EC 2.3.1.1). Catalysed by amino-acid N-acetyltransferase: Pat9b_3122.
2. N-Acetyl-L-glutamate => N-Acetyl-L-glutamate 5-phosphate. ATP + N-Acetyl-L-glutamate <=> ADP + N-Acetyl-L-glutamate 5-phosphate (R02649, EC 2.7.2.8). Catalysed by acetylglutamate kinase: Pat9b_3853.
3. N-Acetyl-L-glutamate 5-phosphate => N-Acetyl-L-glutamate 5-semialdehyde. N-Acetyl-L-glutamate 5-semialdehyde + Orthophosphate + NADP+ <=> N-Acetyl-L-glutamate 5-phosphate + NADPH + H+ (R03443, EC 1.2.1.38). Catalysed by N-acetyl-gamma-glutamyl-phosphate reductase: Pat9b_3854.
4. N-Acetyl-L-glutamate 5-semialdehyde => N-Acetylornithine. N-Acetylornithine + 2-Oxoglutarate <=> N-Acetyl-L-glutamate 5-semialdehyde + L-Glutamate (R02283, EC 2.6.1.11). Catalysed by acetylornithine/N-succinyldiaminopimelate aminotransferase: Pat9b_3672.
5. N-Acetylornithine => L-Ornithine. N-Acetylornithine + H2O <=> Acetate + L-Ornithine (R00669, EC 3.5.1.16). Catalysed by acetylornithine deacetylase: Pat9b_3855, Pat9b_5452.

## Pentose phosphate pathway, non-oxidative phase, fructose-6P => ribose-5P (module M00007, complete in this genome)
1. D-Fructose 6-phosphate + D-Glyceraldehyde 3-phosphate <=> D-Erythrose 4-phosphate + D-Xylulose 5-phosphate (R01067, EC 2.2.1.1). Catalysed by transketolase: Pat9b_1547, Pat9b_1548, Pat9b_2856, Pat9b_3204, Pat9b_3229, Pat9b_4290.
2. D-Erythrose 4-phosphate + D-Fructose 6-phosphate <=> Sedoheptulose 7-phosphate + D-Glyceraldehyde 3-phosphate. Sedoheptulose 7-phosphate + D-Glyceraldehyde 3-phosphate <=> D-Erythrose 4-phosphate + D-Fructose 6-phosphate (R08575, EC 2.2.1.2). Catalysed by transaldolase: Pat9b_0612, Pat9b_2855, Pat9b_4294.
3. Sedoheptulose 7-phosphate + D-Glyceraldehyde 3-phosphate <=> D-Ribose 5-phosphate + D-Xylulose 5-phosphate (R01641, EC 2.2.1.1). Catalysed by transketolase: Pat9b_1547, Pat9b_1548, Pat9b_2856, Pat9b_3204, Pat9b_3229, Pat9b_4290.
4. D-Xylulose 5-phosphate <=> D-Ribulose 5-phosphate. D-Ribulose 5-phosphate <=> D-Xylulose 5-phosphate (R01529, EC 5.1.3.1). Catalysed by ribulose-phosphate 3-epimerase: Pat9b_3685.
5. D-Ribulose 5-phosphate <=> D-Ribose 5-phosphate. D-Ribose 5-phosphate <=> D-Ribulose 5-phosphate (R01056, EC 5.3.1.6). Catalysed by ribose 5-phosphate isomerase A: Pat9b_3193; ribose 5-phosphate isomerase B: Pat9b_4289.

## Serine biosynthesis, glycerate-3P => serine (module M00020, complete in this genome)
1. 3-Phospho-D-glycerate <=> 3-Phosphonooxypyruvate. 3-Phospho-D-glycerate + NAD+ <=> 3-Phosphonooxypyruvate + NADH + H+ (R01513, EC 1.1.1.95). Catalysed by D-3-phosphoglycerate dehydrogenase / 2-oxoglutarate reductase: Pat9b_0706, Pat9b_3192, Pat9b_4426, Pat9b_4542, Pat9b_5196, Pat9b_5680.
2. 3-Phosphonooxypyruvate <=> O-Phospho-L-serine. O-Phospho-L-serine + 2-Oxoglutarate <=> 3-Phosphonooxypyruvate + L-Glutamate (R04173, EC 2.6.1.52). Catalysed by phosphoserine aminotransferase: Pat9b_1326.
3. O-Phospho-L-serine => L-Serine. O-Phospho-L-serine + H2O <=> L-Serine + Orthophosphate (R00582, EC 3.1.3.3). Catalysed by phosphoserine phosphatase: Pat9b_0583.

## Phenylalanine biosynthesis, chorismate => phenylpyruvate => phenylalanine (module M00024, complete in this genome)
1. Chorismate <=> Prephenate (R01715, EC 5.4.99.5). Catalysed by chorismate mutase / prephenate dehydratase: Pat9b_3046; chorismate mutase / prephenate dehydrogenase: Pat9b_3047.
2. Prephenate => Phenylpyruvate. Prephenate <=> Phenylpyruvate + H2O + CO2 (R01373, EC 4.2.1.51, 4.2.1.91). Catalysed by cyclohexadienyl dehydratase: Pat9b_3375; chorismate mutase / prephenate dehydratase: Pat9b_3046.
3. Phenylpyruvate => L-Phenylalanine. L-Phenylalanine + 2-Oxoglutarate <=> Phenylpyruvate + L-Glutamate (R00694, EC 2.6.1.1, 2.6.1.57, 2.6.1.9). Catalysed by aspartate aminotransferase: Pat9b_0400, Pat9b_5560, Pat9b_5653, Pat9b_5718; aspartate aminotransferase: Pat9b_1346; histidinol-phosphate aminotransferase: Pat9b_1822, Pat9b_2564; aromatic-amino-acid transaminase: Pat9b_0302.

## Tyrosine biosynthesis, chorismate => HPP => tyrosine (module M00025, complete in this genome)
1. Chorismate => Prephenate. Reaction R01715 (Pat9b_3046, Pat9b_3047), as in step 1 of module M00024.
2. Prephenate => 3-(4-Hydroxyphenyl)pyruvate. Prephenate + NAD+ <=> 3-(4-Hydroxyphenyl)pyruvate + CO2 + NADH + H+ (R01728, EC 1.3.1.12). Catalysed by chorismate mutase / prephenate dehydrogenase: Pat9b_3047.
3. 3-(4-Hydroxyphenyl)pyruvate => L-Tyrosine. L-Tyrosine + 2-Oxoglutarate <=> 3-(4-Hydroxyphenyl)pyruvate + L-Glutamate (R00734, EC 2.6.1.1, 2.6.1.57, 2.6.1.9). Catalysed by aspartate aminotransferase: Pat9b_0400, Pat9b_5560, Pat9b_5653, Pat9b_5718; aspartate aminotransferase: Pat9b_1346; histidinol-phosphate aminotransferase: Pat9b_1822, Pat9b_2564; aromatic-amino-acid transaminase: Pat9b_0302.

## Citrate cycle, first carbon oxidation, oxaloacetate => 2-oxoglutarate (module M00010, complete in this genome)
1. Oxaloacetate + Acetyl-CoA => Citrate. Citrate + CoA <=> Acetyl-CoA + H2O + Oxaloacetate (R00351, EC 2.3.3.1). Catalysed by citrate synthase: Pat9b_1110.
2. Citrate => Isocitrate. Citrate <=> cis-Aconitate + H2O (R01325, EC 4.2.1.3). Catalysed by aconitate hydratase 2 / 2-methylisocitrate dehydratase: Pat9b_0693; aconitate hydratase A / 2-methylisocitrate dehydratase: Pat9b_2074. Then: Isocitrate <=> cis-Aconitate + H2O (R01900, EC 4.2.1.3). Catalysed by aconitate hydratase 2 / 2-methylisocitrate dehydratase: Pat9b_0693; aconitate hydratase A / 2-methylisocitrate dehydratase: Pat9b_2074. Alternatively: Citrate <=> Isocitrate (R01324, EC 4.2.1.3). Catalysed by aconitate hydratase 2 / 2-methylisocitrate dehydratase: Pat9b_0693; aconitate hydratase A / 2-methylisocitrate dehydratase: Pat9b_2074.
3. Isocitrate => 2-Oxoglutarate. Isocitrate + NADP+ <=> Oxalosuccinate + NADPH + H+ (R01899, EC 1.1.1.42). Catalysed by isocitrate dehydrogenase: Pat9b_1523. Then: Oxalosuccinate <=> 2-Oxoglutarate + CO2 (R00268, EC 1.1.1.42). Catalysed by isocitrate dehydrogenase: Pat9b_1523. Alternatively: Isocitrate + NADP+ <=> 2-Oxoglutarate + CO2 + NADPH + H+ (R00267, EC 1.1.1.42). Catalysed by isocitrate dehydrogenase: Pat9b_1523.

## Proline biosynthesis, glutamate => proline (module M00015, complete in this genome)
1. L-Glutamate => L-Glutamyl 5-phosphate. ATP + L-Glutamate <=> ADP + L-Glutamyl 5-phosphate (R00239, EC 2.7.2.11). Catalysed by glutamate 5-kinase: Pat9b_0828.
2. L-Glutamyl 5-phosphate => L-Glutamate 5-semialdehyde. L-Glutamate 5-semialdehyde + Orthophosphate + NADP+ <=> L-Glutamyl 5-phosphate + NADPH + H+ (R03313, EC 1.2.1.41). Catalysed by glutamate-5-semialdehyde dehydrogenase: Pat9b_0829.
3. L-Glutamate 5-semialdehyde => (S)-1-Pyrroline-5-carboxylate. L-Glutamate 5-semialdehyde <=> (S)-1-Pyrroline-5-carboxylate + H2O (R03314). Non-enzymatic.
4. (S)-1-Pyrroline-5-carboxylate => L-Proline. L-Proline + NADP+ <=> (S)-1-Pyrroline-5-carboxylate + NADPH + H+ (R01251, EC 1.5.1.2). Catalysed by pyrroline-5-carboxylate reductase: Pat9b_0876, Pat9b_5603.

## Arginine biosynthesis, ornithine => arginine (module M00844, complete in this genome)
1. Carbamoyl phosphate + L-Ornithine => L-Citrulline. Carbamoyl phosphate + L-Ornithine <=> Orthophosphate + L-Citrulline (R01398, EC 2.1.3.3). Catalysed by ornithine carbamoyltransferase: Pat9b_0531, Pat9b_4109, Pat9b_5304, Pat9b_5309.
2. L-Citrulline + L-Aspartate => N-(L-Arginino)succinate. ATP + L-Citrulline + L-Aspartate <=> AMP + Diphosphate + N-(L-Arginino)succinate (R01954, EC 6.3.4.5). Catalysed by argininosuccinate synthase: Pat9b_3852.
3. N-(L-Arginino)succinate => L-Arginine + Fumarate. N-(L-Arginino)succinate <=> Fumarate + L-Arginine (R01086, EC 4.3.2.1). Catalysed by argininosuccinate lyase: Pat9b_1220, Pat9b_3851.

## Cysteine biosynthesis, serine => cysteine (module M00021, complete in this genome)
1. L-Serine => O-Acetyl-L-serine. L-Serine + Acetyl-CoA <=> O-Acetyl-L-serine + CoA (R00586, EC 2.3.1.30). Catalysed by serine O-acetyltransferase: Pat9b_3884.
2. O-Acetyl-L-serine + Hydrogen sulfide => L-Cysteine. O-Acetyl-L-serine + Hydrogen sulfide <=> L-Cysteine + Acetate (R00897, EC 2.5.1.47). Catalysed by cysteine synthase: Pat9b_2837.

## Isoleucine biosynthesis, pyruvate => 2-oxobutanoate (module M00535, partly present)
1. Pyruvate => (R)-2-Methylmalate. Reaction R07399. No gene is listed for this step.
2. (R)-2-Methylmalate => 2-Methylmaleate. (R)-2-Methylmalate <=> 2-Methylmaleate + H2O (R03896, EC 4.2.1.35). Catalysed by 3-isopropylmalate/(R)-2-methylmalate dehydratase large subunit: Pat9b_0648; 3-isopropylmalate/(R)-2-methylmalate dehydratase small subunit: Pat9b_0647.
3. 2-Methylmaleate => D-erythro-3-Methylmalate. 2-Methylmaleate + H2O <=> D-erythro-3-Methylmalate (R03898, EC 4.2.1.35). Catalysed by 3-isopropylmalate/(R)-2-methylmalate dehydratase large subunit: Pat9b_0648; 3-isopropylmalate/(R)-2-methylmalate dehydratase small subunit: Pat9b_0647.
4. D-erythro-3-Methylmalate => 2-Oxobutanoate. 2-Oxobutanoate + CO2 + NADH + H+ <=> D-erythro-3-Methylmalate + NAD+ (R00994, EC 1.1.1.85). Catalysed by 3-isopropylmalate dehydrogenase: Pat9b_0649.

## Cysteine biosynthesis, methionine => cysteine (module M00609, partly present)
1. L-Methionine => S-Adenosyl-L-methionine. Orthophosphate + Diphosphate + S-Adenosyl-L-methionine <=> ATP + L-Methionine + H2O (R00177, EC 2.5.1.6). Catalysed by S-adenosylmethionine synthetase: Pat9b_3215.
2. S-Adenosyl-L-methionine => S-Adenosyl-L-homocysteine. Reaction R10404. No gene is listed for this step.
3. S-Adenosyl-L-homocysteine => S-Ribosyl-L-homocysteine. S-Adenosyl-L-homocysteine + H2O <=> S-Ribosyl-L-homocysteine + Adenine (R00194, EC 3.2.2.9). Catalysed by adenosylhomocysteine nucleosidase: Pat9b_0740.
4. S-Ribosyl-L-homocysteine => L-Homocysteine. S-Ribosyl-L-homocysteine <=> (S)-4,5-Dihydroxypentane-2,3-dione + L-Homocysteine (R01291, EC 4.4.1.21). Catalysed by S-ribosylhomocysteine lyase: Pat9b_3057.
5. L-Homocysteine => L-Cystathionine. Reaction R10305. No gene is listed for this step.
6. L-Cystathionine => L-Cysteine. Reaction R01001. No gene is listed for this step.

## Formaldehyde assimilation, ribulose monophosphate pathway (module M00345, partly present)
1. D-Ribulose 5-phosphate + Formaldehyde <=> D-arabino-Hex-3-ulose 6-phosphate. Reaction R05338. No gene is listed for this step.
2. D-arabino-Hex-3-ulose 6-phosphate <=> D-Fructose 6-phosphate. Reaction R05339. No gene is listed for this step.
3. D-Fructose 6-phosphate <=> D-Fructose 1,6-bisphosphate. ATP + D-Fructose 6-phosphate <=> ADP + D-Fructose 1,6-bisphosphate (R00756, EC 2.7.1.11). Catalysed by 6-phosphofructokinase 1: Pat9b_1795, Pat9b_3878.
4. D-Fructose 1,6-bisphosphate <=> D-Glyceraldehyde 3-phosphate. D-Fructose 1,6-bisphosphate <=> Glycerone phosphate + D-Glyceraldehyde 3-phosphate (R01068, EC 4.1.2.13). Catalysed by fructose-bisphosphate aldolase, class II: Pat9b_1034, Pat9b_1798, Pat9b_2450, Pat9b_3201, Pat9b_3373, Pat9b_3374; fructose-bisphosphate aldolase, class I: Pat9b_2618.

## Further reactions
- N-Acetyl-L-citrulline => L-Citrulline. N-Acetyl-L-citrulline + H2O <=> Acetate + L-Citrulline (R09107, EC 3.5.1.16). Catalysed by acetylornithine deacetylase: Pat9b_3855, Pat9b_5452.
- L-Threonine => 2-Oxobutanoate. L-Threonine <=> 2-Oxobutanoate + Ammonia (R00996, EC 4.3.1.19). Catalysed by threonine dehydratase: Pat9b_3836, Pat9b_4936.
- O-Phospho-L-homoserine => L-Threonine. O-Phospho-L-homoserine + H2O <=> L-Threonine + Orthophosphate (R01466, EC 4.2.3.1). Catalysed by threonine synthase: Pat9b_0610.
- Prephenate => L-Arogenate. Oxaloacetate + L-Arogenate <=> L-Aspartate + Prephenate (R01731, EC 2.6.1.57). Catalysed by aromatic-amino-acid transaminase: Pat9b_0302.
- L-Arogenate => L-Phenylalanine. L-Arogenate <=> L-Phenylalanine + H2O + CO2 (R00691, EC 4.2.1.51, 4.2.1.91). Catalysed by cyclohexadienyl dehydratase: Pat9b_3375; chorismate mutase / prephenate dehydratase: Pat9b_3046.
- D-Ribose 5-phosphate => 5-Phospho-alpha-D-ribose 1-diphosphate. ATP + D-Ribose 5-phosphate <=> AMP + 5-Phospho-alpha-D-ribose 1-diphosphate (R01049, EC 2.7.6.1). Catalysed by ribose-phosphate pyrophosphokinase: Pat9b_2350.
- L-Aspartate 4-semialdehyde => L-2,4-Diaminobutanoate. L-Glutamate + L-Aspartate 4-semialdehyde <=> 2-Oxoglutarate + L-2,4-Diaminobutanoate (R06977, EC 2.6.1.76). Catalysed by diaminobutyrate-2-oxoglutarate transaminase: Pat9b_5651.
- 3-Methyl-2-oxobutanoic acid => alpha-Isopropylmalate. alpha-Isopropylmalate + CoA <=> Acetyl-CoA + 3-Methyl-2-oxobutanoic acid + H2O (R01213, EC 2.3.3.13). Catalysed by 2-isopropylmalate synthase: Pat9b_0650, Pat9b_1784.
- alpha-Isopropylmalate => (2R,3S)-3-Isopropylmalate. (2R,3S)-3-Isopropylmalate <=> alpha-Isopropylmalate (R10170, EC 4.2.1.33). Catalysed by 3-isopropylmalate/(R)-2-methylmalate dehydratase large subunit: Pat9b_0648; 3-isopropylmalate/(R)-2-methylmalate dehydratase small subunit: Pat9b_0647.
- (2R,3S)-3-Isopropylmalate => 4-Methyl-2-oxopentanoate. (2R,3S)-3-Isopropylmalate + NAD+ <=> 4-Methyl-2-oxopentanoate + CO2 + NADH + H+ (R10052, EC 1.1.1.85). Catalysed by 3-isopropylmalate dehydrogenase: Pat9b_0649.
- L-Aspartate <=> Oxaloacetate. L-Aspartate + 2-Oxoglutarate <=> Oxaloacetate + L-Glutamate (R00355, EC 2.6.1.1). Catalysed by aspartate aminotransferase: Pat9b_0400, Pat9b_5560, Pat9b_5653, Pat9b_5718; aspartate aminotransferase: Pat9b_1346.
- L-Aspartate => L-Asparagine. ATP + L-Aspartate + L-Glutamine + H2O <=> AMP + Diphosphate + L-Asparagine + L-Glutamate (R00578, EC 6.3.5.4). Catalysed by asparagine synthase (glutamine-hydrolysing): Pat9b_1084.
- L-Glutamate => L-Glutamine. ATP + L-Glutamate + Ammonia <=> ADP + Orthophosphate + L-Glutamine (R00253, EC 6.3.1.2). Catalysed by glutamine synthetase: Pat9b_1574, Pat9b_3941, Pat9b_4521.
- L-Glutamine => L-Glutamate. 2 L-Glutamate + NADP+ <=> L-Glutamine + 2-Oxoglutarate + NADPH + H+ (R00114, EC 1.4.1.13). Catalysed by glutamate synthase (NADPH) large chain: Pat9b_0454.
- L-Threonine <=> Glycine. L-Threonine <=> Glycine + Acetaldehyde (R00751, EC 4.1.2.48). Catalysed by threonine aldolase: Pat9b_1304.
- Glycine <=> L-Serine. 5,10-Methylenetetrahydrofolate + Glycine + H2O <=> Tetrahydrofolate + L-Serine (R00945, EC 2.1.2.1). Catalysed by glycine hydroxymethyltransferase: Pat9b_2954, Pat9b_4676.
- L-Serine => Pyruvate. L-Serine <=> Pyruvate + Ammonia (R00220, EC 4.3.1.17, 4.3.1.19). Catalysed by L-serine dehydratase: Pat9b_2233; threonine dehydratase: Pat9b_3836, Pat9b_4936.
- 2-Oxoglutarate <=> L-Glutamate. L-Alanine + 2-Oxoglutarate <=> Pyruvate + L-Glutamate (R00258, EC 2.6.1.2). Catalysed by alanine-synthesizing transaminase: Pat9b_2734.
- (S)-1-Pyrroline-5-carboxylate => L-Proline. L-Proline + NAD+ <=> (S)-1-Pyrroline-5-carboxylate + NADH + H+ (R01248, EC 1.5.1.2). Catalysed by pyrroline-5-carboxylate reductase: Pat9b_0876, Pat9b_5603.
- O-Phospho-L-serine => L-Cysteine. O-Phospho-L-serine + Hydrogen sulfide <=> L-Cysteine + Orthophosphate (R07274, EC 2.5.1.47). Catalysed by cysteine synthase: Pat9b_2837.
- O-Acetyl-L-serine => S-Sulfo-L-cysteine. O-Acetyl-L-serine + Thiosulfate <=> S-Sulfo-L-cysteine + Acetate (R03132, EC 2.5.1.144). Catalysed by S-sulfo-L-cysteine synthase (O-acetyl-L-serine-dependent): Pat9b_2843.
- L-Histidinol => L-Histidine. L-Histidinol + 2 NAD+ + H2O <=> L-Histidine + 2 NADH + 2 H+ (R01158, EC 1.1.1.23). Catalysed by histidinol dehydrogenase: Pat9b_2563, Pat9b_4925.
- L-Leucine <=> 4-Methyl-2-oxopentanoate. L-Leucine + 2-Oxoglutarate <=> 4-Methyl-2-oxopentanoate + L-Glutamate (R01090, EC 2.6.1.42). Catalysed by branched-chain amino acid aminotransferase: Pat9b_3838, Pat9b_4175.

## Modules complete in this genome
- Valine/isoleucine biosynthesis, pyruvate => valine / 2-oxobutanoate => isoleucine (M00019)
- Serine biosynthesis, glycerate-3P => serine (M00020)
- Cysteine biosynthesis, serine => cysteine (M00021)
- Shikimate pathway, phosphoenolpyruvate + erythrose-4P => chorismate (M00022)
- Tryptophan biosynthesis, chorismate => tryptophan (M00023)
- Phenylalanine biosynthesis, chorismate => phenylpyruvate => phenylalanine (M00024)
- Tyrosine biosynthesis, chorismate => HPP => tyrosine (M00025)
- Histidine biosynthesis, PRPP => histidine (M00026)
- Ornithine biosynthesis, glutamate => ornithine (M00028)
- Citrate cycle, first carbon oxidation, oxaloacetate => 2-oxoglutarate (M00010)
- Glycolysis, core module involving three-carbon compounds (M00002)
- PRPP biosynthesis, ribose-5P => PRPP (M00005)
- Pentose phosphate pathway, non-oxidative phase, fructose-6P => ribose-5P (M00007)
- Proline biosynthesis, glutamate => proline (M00015)
- Lysine biosynthesis, succinyl-DAP pathway, aspartate => lysine (M00016)
- Methionine biosynthesis, aspartate => homoserine => methionine (M00017)
- Threonine biosynthesis, aspartate => homoserine => threonine (M00018)
- Isoleucine biosynthesis, threonine => 2-oxobutanoate => isoleucine (M00570)
- Leucine biosynthesis, 2-oxoisovalerate => 2-oxoisocaproate (M00432)
- Arginine biosynthesis, ornithine => arginine (M00844)
